Fatty acid activation in an organism or community that the file does not name
Subsystem of SRR9205543.asm1 (Gibbons-Lab/2021_microbiome_course_data), a genome-scale metabolic model of an organism or community that the file does not name. It holds 7 reactions and 6 genes.
The model file names no subsystems; reactions are grouped by the subsystem or pathway that their identifiers have in BiGG, VMH, KEGG or MetaCyc, so a group may be only a fragment of its pathway.

1. Fatty acid  CoA ligase  hexadecanoate, EC 6.2.1.3
   ATP + CoA + Hexadecanoate (n-C16:0) -> AMP + Palmitoyl-CoA (n-C16:0CoA) + Diphosphate  (cytosol)
   Genes: k141_11_44 or k141_15_132 or k141_46_119 or k141_6_78 or k141_74_346 or k141_88_198

2. Fatty acid  CoA ligase  hexadecenoate
   ATP + CoA + Hexadecenoate (n-C16:1) -> AMP + Hexadecenoyl-CoA (n-C16:1CoA) + Diphosphate  (cytosol)
   Genes: k141_11_44 or k141_15_132 or k141_46_119 or k141_6_78 or k141_74_346 or k141_88_198

3. Fatty acid  CoA ligase  octadecanoate, EC 6.2.1.3
   ATP + CoA + Octadecanoate (n-C18:0) -> AMP + Diphosphate + Stearoyl-CoA (n-C18:0CoA)  (cytosol)
   Genes: k141_11_44 or k141_15_132 or k141_46_119 or k141_74_346 or k141_88_198

4. Fatty acid  CoA ligase  octadecenoate
   ATP + CoA + Octadecenoate (n-C18:1) -> AMP + Octadecenoyl-CoA (n-C18:1CoA) + Diphosphate  (cytosol)
   Genes: k141_11_44 or k141_15_132 or k141_46_119 or k141_6_78 or k141_74_346 or k141_88_198

5. Fatty-acid--CoA ligase
   ATP + CoA + Vaccenic acid -> AMP + Diphosphate + Vaccenyl coenzyme A  (cytosol)
   Genes: k141_11_44 or k141_46_119 or k141_88_198

6. Linoleic acid:CoA ligase (AMP-forming), EC 6.2.1.3
   ATP + CoA + Linoleic acid (all cis C18:2) n-6 -> AMP + Linoleic coenzyme A + Diphosphate  (cytosol)
   Genes: k141_11_44 or k141_15_132 or k141_46_119 or k141_74_346 or k141_88_198

7. Fatty-acid--CoA ligase (octanoate), EC 6.2.1.3
   ATP + CoA + Octanoate (n-C8:0) -> AMP + Octanoyl-CoA (n-C8:0CoA) + Diphosphate  (cytosol)
   Genes: k141_11_44 or k141_15_132 or k141_46_119 or k141_74_346 or k141_88_198

Genes: k141_11_44, k141_15_132, k141_46_119, k141_6_78, k141_74_346, k141_88_198